SRR9220019.asm1 (Gibbons-Lab/2021_microbiome_course_data): Transport, Outer Membrane Porin (part 1 of 2)
Organism: an organism or community that the file does not name
282 reactions and 11 genes.
The model file names no subsystems; reactions are grouped by the subsystem or pathway that their identifiers have in BiGG, VMH, KEGG or MetaCyc, so a group may be only a fragment of its pathway.

reaction | equation | compartment | EC | gene rule | PMID
(R)-Propane-1,2-diol transport via diffusion (extracellular to periplasm) | (R)-Propane-1,2-diol [extracellular space] <=> (R)-Propane-1,2-diol [periplasm] | several | - | k141_116_16 or k141_2_70 or k141_49_62 or k141_95_37 | -
(S)-Propane-1,2-diol transport via diffusion (extracellular to periplasm) | (S)-Propane-1,2-diol [extracellular space] <=> (S)-Propane-1,2-diol [periplasm] | several | - | k141_116_16 or k141_2_70 or k141_49_62 or k141_95_37 | -
23cAMP transport via diffusion (extracellular to periplasm) | 2',3'-Cyclic AMP [extracellular space] <=> 2',3'-Cyclic AMP [periplasm] | several | - | k141_116_16 or k141_2_70 or k141_49_62 or k141_95_37 | -
23cCMP transport via diffusion (extracellular to periplasm) | 2',3'-Cyclic CMP [extracellular space] <=> 2',3'-Cyclic CMP [periplasm] | several | - | k141_116_16 or k141_2_70 or k141_49_62 or k141_95_37 | -
23cGMP transport via diffusion (extracellular to periplasm) | 2',3'-Cyclic GMP [extracellular space] <=> 2',3'-Cyclic GMP [periplasm] | several | - | k141_116_16 or k141_2_70 or k141_49_62 or k141_95_37 | -
23cUMP transport via diffusion (extracellular to periplasm) | 2',3'-Cyclic UMP [extracellular space] <=> 2',3'-Cyclic UMP [periplasm] | several | - | k141_116_16 or k141_2_70 or k141_49_62 or k141_95_37 | -
2,3-diaminopropionate transport via diffusion | 2,3-diaminopropionate [extracellular space] <=> 2,3-diaminopropionate [periplasm] | several | - | k141_116_16 or k141_2_70 or k141_49_62 or k141_95_37 | -
Meso-2,6-Diaminoheptanedioate transport via diffusion (extracellular to periplasm) | Meso-2,6-Diaminoheptanedioate [extracellular space] <=> Meso-2,6-Diaminoheptanedioate [periplasm] | several | - | k141_116_16 or k141_2_70 or k141_49_62 or k141_95_37 | -
D Glycerate 2 phosphate transport via diffusion extracellular to periplasm | D-Glycerate 2-phosphate [extracellular space] <=> D-Glycerate 2-phosphate [periplasm] | several | - | k141_116_16 or k141_2_70 or k141_49_62 or k141_95_37 | -
Dihydroxyphenylacetaldehyde transport via diffusion (extracellular to periplasm) | 3,4-Dihydroxyphenylacetaldehyde [extracellular space] <=> 3,4-Dihydroxyphenylacetaldehyde [periplasm] | several | - | k141_116_16 or k141_2_70 or k141_49_62 or k141_95_37 | -
3AMP transport via diffusion (extracellular to periplasm) | 3 AMP [extracellular space] <=> 3 AMP [periplasm] | several | - | k141_116_16 or k141_2_70 or k141_49_62 or k141_95_37 | -
3CMP transport via diffusion (extracellular to periplasm) | 3 CMP [extracellular space] <=> 3 CMP [periplasm] | several | - | k141_116_16 or k141_2_70 or k141_49_62 or k141_95_37 | -
3GMP transport via diffusion (extracellular to periplasm) | Guanosine 3 phosphate [extracellular space] <=> Guanosine 3 phosphate [periplasm] | several | - | k141_116_16 or k141_2_70 or k141_49_62 or k141_95_37 | -
LalaDgluMdap (tripeptide) transport via diffusion (extracellular to periplasm) | L-alanine-D-glutamate-meso-2,6-diaminoheptanedioate [extracellular space] <=> L-alanine-D-glutamate-meso-2,6-diaminoheptanedioate [periplasm] | several | - | k141_116_16 or k141_2_70 or k141_49_62 or k141_95_37 | -
3 Phospho D glycerate transport via diffusion extracellular to periplasm | 3-Phospho-D-glycerate [extracellular space] <=> 3-Phospho-D-glycerate [periplasm] | several | - | k141_116_16 or k141_2_70 or k141_49_62 or k141_95_37 | -
3UMP transport via diffusion (extracellular to periplasm) | 3 UMP [extracellular space] <=> 3 UMP [periplasm] | several | - | k141_116_16 or k141_2_70 or k141_49_62 or k141_95_37 | -
3 hydroxyphenylacetic acid transport via diffusion extracellular to periplasm | 3 Hydroxyphenylacetic acid C8H8O3 [extracellular space] <=> 3 Hydroxyphenylacetic acid C8H8O3 [periplasm] | several | - | k141_116_16 or k141_2_70 or k141_49_62 or k141_95_37 | -
4-hydroxyphenylacetaldehyde transport via diffusion (extracellular to periplasm) | 4-Hydroxyphenylacetaldehyde [extracellular space] <=> 4-Hydroxyphenylacetaldehyde [periplasm] | several | - | k141_116_16 or k141_2_70 or k141_49_62 or k141_95_37 | -
LalaDgluMdapDala (pentapeptide) transport via diffusion (extracellular to periplasm) | L-alanine-D-glutamate-meso-2,6-diaminoheptanedioate-D-alanine [extracellular space] <=> L-alanine-D-glutamate-meso-2,6-diaminoheptanedioate-D-alanine [periplasm] | several | - | k141_116_16 or k141_2_70 or k141_49_62 or k141_95_37 | -
4 hydroxyphenylacetate transport via diffusion extracellular to periplasm | 4 Hydroxyphenylacetic acid C8H8O3 [extracellular space] <=> 4 Hydroxyphenylacetic acid C8H8O3 [periplasm] | several | - | k141_116_16 or k141_2_70 or k141_49_62 or k141_95_37 | -
5-Dehydro-D-gluconate transport via diffusion (extracellular to periplasm) | 5-Dehydro-D-gluconate [extracellular space] <=> 5-Dehydro-D-gluconate [periplasm] | several | - | k141_116_16 or k141_2_70 or k141_49_62 or k141_95_37 | -
5-Methylthio-D-ribose transport via proton diffusion (extracellular to periplasm) | 5-Methylthio-D-ribose [extracellular space] <=> 5-Methylthio-D-ribose [periplasm] | several | - | k141_116_16 or k141_2_70 or k141_49_62 or k141_95_37 | -
4-aminobutyrate transport via diffusion (extracellular to periplasm) | 4-Aminobutanoate [extracellular space] <=> 4-Aminobutanoate [periplasm] | several | - | k141_116_16 or k141_2_70 or k141_49_62 or k141_95_37 | -
Acetoacetate transport via diffusion (extracellular to periplasm) | Acetoacetate [extracellular space] <=> Acetoacetate [periplasm] | several | - | k141_116_16 or k141_2_70 or k141_49_62 or k141_95_37 | -
Acetaldehyde transport via diffusion (extracellular to periplasm) | Acetaldehyde [extracellular space] <=> Acetaldehyde [periplasm] | several | - | k141_116_16 or k141_2_70 or k141_49_62 or k141_95_37 | -
N-acetyl-D-galactosamine 1-phosphate transport via diffusion (extracellular to periplasm) | N-Acetyl-D-galactosamine 1-phosphate [extracellular space] <=> N-Acetyl-D-galactosamine 1-phosphate [periplasm] | several | - | k141_116_16 or k141_2_70 or k141_49_62 or k141_95_37 | -
N-acetyl-D-galactosamine transport via diffusion (extracellular to periplasm) | N-Acetyl-D-galactosamine [extracellular space] <=> N-Acetyl-D-galactosamine [periplasm] | several | - | k141_116_16 or k141_2_70 or k141_49_62 or k141_95_37 | -
N-acetyl-D-glucosamine 1-phosphate transport via diffusion (extracellular to periplasm) | N-Acetyl-D-glucosamine 1-phosphate [extracellular space] <=> N-Acetyl-D-glucosamine 1-phosphate [periplasm] | several | - | k141_116_16 or k141_2_70 or k141_49_62 or k141_95_37 | -
N-Acetyl-D-glucosamine transport via diffusion (extracellular to periplasm) | N-Acetyl-D-glucosamine [extracellular space] <=> N-Acetyl-D-glucosamine [periplasm] | several | - | k141_116_16 or k141_2_70 or k141_49_62 or k141_95_37 | -
N-acetyl-D-mannosamine transport via diffusion (extracellular to periplasm) | N-Acetyl-D-mannosamine [extracellular space] <=> N-Acetyl-D-mannosamine [periplasm] | several | - | k141_116_16 or k141_2_70 or k141_49_62 or k141_95_37 | -
N-acetylmuramate transport via diffusion (extracellular to periplasm) | N-Acetylmuramate [extracellular space] => N-Acetylmuramate [periplasm] | several | - | k141_116_16 or k141_2_70 or k141_49_62 or k141_95_37 | -
Cisaconitat transport via diffusion extracellular to periplasm | Cis-Aconitate [extracellular space] <=> Cis-Aconitate [periplasm] | several | - | k141_116_16 or k141_2_70 or k141_49_62 or k141_95_37 | -
O-Acetyl-L-serine transport via diffusion (extracellular to periplasm) | O-Acetyl-L-serine [extracellular space] <=> O-Acetyl-L-serine [periplasm] | several | - | k141_116_16 or k141_2_70 or k141_49_62 or k141_95_37 | -
Acetate transport via diffusion (extracellular to periplasm) | Acetate [extracellular space] <=> Acetate [periplasm] | several | - | k141_116_16 or k141_2_70 or k141_49_62 or k141_95_37 | -
Adenine transport via diffusion (extracellular to periplasm) | Adenine [extracellular space] <=> Adenine [periplasm] | several | - | k141_116_16 or k141_2_70 or k141_49_62 or k141_95_37 | -
AEP transport via diffusion extracellular to periplasm | 2-Aminoethylphosphonate [extracellular space] <=> 2-Aminoethylphosphonate [periplasm] | several | - | k141_116_16 or k141_2_70 or k141_49_62 or k141_95_37 | -
Agmatine transport via diffusion (extracellular to periplasm) | Agmatine [extracellular space] <=> Agmatine [periplasm] | several | - | k141_116_16 or k141_2_70 or k141_49_62 or k141_95_37 | -
Aminoimidazole riboside transport via diffusion extracellular to periplasm | Aminoimidazole-riboside [extracellular space] <=> Aminoimidazole-riboside [periplasm] | several | - | k141_116_16 or k141_2_70 or k141_49_62 or k141_95_37 | -
Alpha-ketoglutarate transport via diffusion (extracellular to periplasm) | 2-Oxoglutarate [extracellular space] <=> 2-Oxoglutarate [periplasm] | several | - | k141_116_16 or k141_2_70 or k141_49_62 or k141_95_37 | -
D-alanyl-D-alanine (DalaDala) transport via diffusion (extracellular to periplasm) | D-Alanyl-D-alanine [extracellular space] <=> D-Alanyl-D-alanine [periplasm] | several | - | k141_116_16 or k141_2_70 or k141_49_62 or k141_95_37 | -
L-alanine transport via diffusion (extracellular to periplasm) | L-Alanine [extracellular space] <=> L-Alanine [periplasm] | several | - | k141_116_16 or k141_2_70 or k141_49_62 or k141_95_37 | -
Allantoin transport via diffusion (extracellular to periplasm) | Allantoin [extracellular space] <=> Allantoin [periplasm] | several | - | k141_116_16 or k141_2_70 or k141_49_62 or k141_95_37 | -
Allose transport via diffusion (extracellular to periplasm) | D-Allose [extracellular space] <=> D-Allose [periplasm] | several | - | k141_116_16 or k141_2_70 or k141_49_62 or k141_95_37 | -
AMP transport via diffusion (extracellular to periplasm) | AMP [extracellular space] <=> AMP [periplasm] | several | - | k141_116_16 or k141_2_70 or k141_49_62 or k141_95_37 | -
GlcNAc-anhMurNAc transport via diffusion (extracellular to periplasm) | N-Acetyl-D-glucosamine(anhydrous)N-Acetylmuramic acid [extracellular space] <=> N-Acetyl-D-glucosamine(anhydrous)N-Acetylmuramic acid [periplasm] | several | - | k141_116_16 or k141_2_70 or k141_49_62 or k141_95_37 | -
Arbutin transport via diffusion (extracellular to periplasm) | Arbutin [extracellular space] => Arbutin [periplasm] | several | - | k141_116_16 or k141_2_70 or k141_49_62 or k141_95_37 | -
L-arabinose transport via diffusion (extracellular to periplasm) | L-Arabinose [extracellular space] <=> L-Arabinose [periplasm] | several | - | k141_116_16 or k141_2_70 or k141_49_62 or k141_95_37 | -
L-arginine transport via diffusion (extracellular to periplasm) | L-Arginine [extracellular space] <=> L-Arginine [periplasm] | several | - | k141_116_16 or k141_2_70 or k141_49_62 or k141_95_37 | -
L-ascorbate transport via diffusion (extracellular to periplasm) | L-Ascorbate [extracellular space] <=> L-Ascorbate [periplasm] | several | - | k141_116_16 or k141_2_70 or k141_49_62 or k141_95_37 | -
L-asparagine transport via diffusion (extracellular to periplasm) | L-Asparagine [extracellular space] <=> L-Asparagine [periplasm] | several | - | k141_116_16 or k141_2_70 or k141_49_62 or k141_95_37 | -
Arsenite transport via diffusion (extracellular to periplasm) | Arsenite [extracellular space] <=> Arsenite [periplasm] | several | - | k141_116_16 or k141_2_70 or k141_49_62 or k141_95_37 | -
L-aspartate transport via diffusion (extracellular to periplasm) | L-Aspartate [extracellular space] <=> L-Aspartate [periplasm] | several | - | k141_116_16 or k141_2_70 or k141_49_62 or k141_95_37 | -
Beta-alanine transport via diffusion (extracellular to periplasm) | Beta-Alanine [extracellular space] <=> Beta-Alanine [periplasm] | several | - | k141_116_16 or k141_2_70 or k141_49_62 or k141_95_37 | -
Butanesulfonate transport via diffusion (extracellular to periplasm) | Butanesulfonate [extracellular space] <=> Butanesulfonate [periplasm] | several | - | k141_116_16 or k141_2_70 or k141_49_62 or k141_95_37 | -
Butyrate transport via diffusion (extracellular to periplasm) | Butyrate (n-C4:0) [extracellular space] <=> Butyrate (n-C4:0) [periplasm] | several | - | k141_116_16 or k141_2_70 or k141_49_62 or k141_95_37 | -
Calcium (Ca+2) transport via diffusion (extracellular to periplasm) | Calcium [extracellular space] <=> Calcium [periplasm] | several | 3.6.3.8 | k141_116_16 or k141_2_70 or k141_49_62 or k141_95_37 | -
Cadmium (Cd+2) transport via diffusion (extracellular to periplasm) | Cadmium [extracellular space] <=> Cadmium [periplasm] | several | - | k141_116_16 or k141_2_70 or k141_49_62 or k141_95_37 | -
L-Cysteinylglycine transport via diffusion (extracellular to periplasm) | Cys Gly [extracellular space] <=> Cys Gly [periplasm] | several | - | k141_116_16 or k141_2_70 or k141_49_62 or k141_95_37 | -
Choline transport via diffusion (extracellular to periplasm) | Choline [extracellular space] <=> Choline [periplasm] | several | - | k141_116_16 or k141_2_70 or k141_49_62 or k141_95_37 | -
Chitobiose transport via diffusion (extracellular to periplasm) | N,N'-diacetylchitobiose [extracellular space] <=> N,N'-diacetylchitobiose [periplasm] | several | - | k141_116_16 or k141_29_110 or k141_2_70 or k141_49_62 or k141_95_37 | -
Citrate transport via diffusion (extracellular to periplasm) | Citrate [extracellular space] <=> Citrate [periplasm] | several | - | k141_116_16 or k141_2_70 or k141_49_62 or k141_95_37 | -
Cellobiose transport transport via diffusion extracellular to periplasm | Cellobiose [extracellular space] <=> Cellobiose [periplasm] | several | - | k141_116_16 or k141_2_70 or k141_49_62 or k141_95_37 | -
Chloride (Cl-1) transport via diffusion (extracellular to periplasm) | Chloride [extracellular space] <=> Chloride [periplasm] | several | - | k141_116_16 or k141_2_70 or k141_49_62 or k141_95_37 | -
CMP transport via diffusion (extracellular to periplasm) | CMP [extracellular space] <=> CMP [periplasm] | several | - | k141_116_16 or k141_2_70 or k141_49_62 or k141_95_37 | -
Chloramphenicol transport via diffusion (extracellular to periplasm) | Chloramphenicol [extracellular space] <=> Chloramphenicol [periplasm] | several | - | k141_116_16 or k141_2_70 or k141_49_62 or k141_95_37 | -
CO2 transport via diffusion (extracellular to periplasm) | CO2 [extracellular space] <=> CO2 [periplasm] | several | - | k141_116_16 or k141_2_70 or k141_49_62 or k141_95_37 (can also be spontaneous) | -
Cobalt (Co+2) transport via diffusion (extracellular to periplasm) | Co2+ [extracellular space] <=> Co2+ [periplasm] | several | - | k141_116_16 or k141_2_70 or k141_49_62 or k141_95_37 | -
L-carnitine transport via diffusion (extracellular to periplasm) | L-Carnitine [extracellular space] <=> L-Carnitine [periplasm] | several | - | k141_116_16 or k141_2_70 or k141_49_62 or k141_95_37 | -
Cytosine transport via diffusion (extracellular to periplasm) | Cytosine [extracellular space] <=> Cytosine [periplasm] | several | - | k141_116_16 or k141_2_70 or k141_49_62 or k141_95_37 | -
Copper (Cu+2) transport via diffusion (extracellular to periplasm) | Copper [extracellular space] <=> Copper [periplasm] | several | - | k141_116_16 or k141_2_70 or k141_49_62 or k141_95_37 | -
Copper (Cu+1) transport via diffusion (extracellular to periplasm) | Cu+ [extracellular space] <=> Cu+ [periplasm] | several | - | k141_116_16 or k141_2_70 or k141_49_62 or k141_95_37 | -
Cyanide transport via diffusion (extracellular to periplasm) | Hydrogen cyanide [extracellular space] <=> Hydrogen cyanide [periplasm] | several | - | k141_116_16 or k141_2_70 or k141_49_62 or k141_95_37 | -
Cyanate transport via diffusion (extracellular to periplasm) | Cyanate [extracellular space] <=> Cyanate [periplasm] | several | - | k141_116_16 or k141_2_70 or k141_49_62 or k141_95_37 | -
D-cysteine transport via diffusion (extracellular to periplasm) | D-Cysteine [extracellular space] <=> D-Cysteine [periplasm] | several | - | k141_116_16 or k141_2_70 or k141_49_62 or k141_95_37 | -
L-cysteine transport via diffusion (extracellular to periplasm) | L-Cysteine [extracellular space] <=> L-Cysteine [periplasm] | several | - | k141_116_16 or k141_2_70 or k141_49_62 or k141_95_37 | -
Cytidine transport via diffusion (extracellular to periplasm) | Cytidine [extracellular space] <=> Cytidine [periplasm] | several | - | k141_116_16 or k141_2_70 or k141_49_62 or k141_95_37 | -
D-Alanine transport via diffusion (extracellular to periplasm) | D-Alanine [extracellular space] <=> D-Alanine [periplasm] | several | - | k141_116_16 or k141_2_70 or k141_49_62 or k141_95_37 | -
DAMP transport via diffusion (extracellular to periplasm) | DAMP [extracellular space] <=> DAMP [periplasm] | several | - | k141_116_16 or k141_2_70 or k141_49_62 or k141_95_37 | -
1,5-Diaminopentane transport via diffusion (extracellular to periplasm) | 1,5-Diaminopentane [extracellular space] <=> 1,5-Diaminopentane [periplasm] | several | - | k141_116_16 or k141_2_70 or k141_49_62 or k141_95_37 | -
D-arabinose transport via diffusion (extracellular to periplasm) | D Arabinose [extracellular space] <=> D Arabinose [periplasm] | several | - | k141_116_16 or k141_2_70 or k141_49_62 or k141_95_37 | -
Decanoate transport via diffusion (extracellular to periplasm) | Decanoate (n-C10:0) [extracellular space] <=> Decanoate (n-C10:0) [periplasm] | several | - | k141_116_16 or k141_2_70 or k141_49_62 or k141_95_37 | -
DCMP transport via diffusion (extracellular to periplasm) | DCMP [extracellular space] <=> DCMP [periplasm] | several | - | k141_116_16 or k141_2_70 or k141_49_62 or k141_95_37 | -
2-dehydro-3-deoxy-D-gluconate transport via diffusion (extracellular to periplasm) | 2-Dehydro-3-deoxy-D-gluconate [extracellular space] <=> 2-Dehydro-3-deoxy-D-gluconate [periplasm] | several | - | k141_116_16 or k141_2_70 or k141_49_62 or k141_95_37 | -
DGMP transport via diffusion (extracellular to periplasm) | DGMP [extracellular space] <=> DGMP [periplasm] | several | - | k141_116_16 or k141_2_70 or k141_49_62 or k141_95_37 | -
Deoxyguanosine transport via diffusion (extracellular to periplasm) | Deoxyguanosine [extracellular space] <=> Deoxyguanosine [periplasm] | several | - | k141_116_16 or k141_2_70 or k141_49_62 or k141_95_37 | -
Dihydroxyacetone transport via diffusion (extracellular to periplasm) | Dihydroxyacetone [extracellular space] <=> Dihydroxyacetone [periplasm] | several | - | k141_116_16 or k141_2_70 or k141_49_62 or k141_95_37 | -
DIMP transport via diffusion (extracellular to periplasm) | DIMP C10H12N4O7P [extracellular space] <=> DIMP C10H12N4O7P [periplasm] | several | - | k141_116_16 or k141_2_70 or k141_49_62 or k141_95_37 | -
Deoxyinosine transport via diffusion (extracellular to periplasm) | Deoxyinosine [extracellular space] <=> Deoxyinosine [periplasm] | several | - | k141_116_16 or k141_2_70 or k141_49_62 or k141_95_37 | -
Dimethyl sulfoxide transport via diffusion (extracellular to periplasm) | Dimethyl sulfoxide [extracellular space] <=> Dimethyl sulfoxide [periplasm] | several | - | k141_116_16 or k141_2_70 or k141_49_62 or k141_95_37 | -
Dimethyl sulfide transport via diffusion (extracellular to periplasm) | Dimethyl sulfide [extracellular space] <=> Dimethyl sulfide [periplasm] | several | - | k141_116_16 or k141_2_70 or k141_49_62 or k141_95_37 | -
Dopamine transport via diffusion (extracellular to periplasm) | Dopamine [extracellular space] <=> Dopamine [periplasm] | several | - | k141_116_16 or k141_2_70 or k141_49_62 or k141_95_37 | -
Doxorubicin transport via diffusion (extracellular to periplasm) | Doxorubicin [extracellular space] <=> Doxorubicin [periplasm] | several | - | k141_116_16 or k141_2_70 or k141_49_62 or k141_95_37 | -
Deoxyribose transport via diffusion extracellular to periplasm | Deoxyribose [extracellular space] <=> Deoxyribose [periplasm] | several | - | k141_116_16 or k141_2_70 or k141_49_62 or k141_95_37 | -
D-serine transport via diffusion (extracellular to periplasm) | D-Serine [extracellular space] <=> D-Serine [periplasm] | several | - | k141_116_16 or k141_2_70 or k141_49_62 or k141_95_37 | -
DTMP transport via diffusion (extracellular to periplasm) | DTMP [extracellular space] <=> DTMP [periplasm] | several | - | k141_116_16 or k141_2_70 or k141_49_62 or k141_95_37 | -
DUMP transport via diffusion (extracellular to periplasm) | DUMP [extracellular space] <=> DUMP [periplasm] | several | - | k141_116_16 or k141_2_70 or k141_49_62 or k141_95_37 | -
D-lactate transport via diffusion (extracellular to periplasm) | D-Lactate [extracellular space] <=> D-Lactate [periplasm] | several | - | k141_116_16 or k141_2_70 or k141_49_62 or k141_95_37 | -
Ethanolamine transport via diffusion (extracellular) | Ethanolamine [extracellular space] <=> Ethanolamine [periplasm] | several | - | k141_116_16 or k141_2_70 or k141_49_62 or k141_95_37 | -
Ethanesulfonate transport via diffusion (extracellular to periplasm) | Ethanesulfonate [extracellular space] <=> Ethanesulfonate [periplasm] | several | - | k141_116_16 or k141_2_70 or k141_49_62 or k141_95_37 | -
Ethanol transport via diffusion (extracellular to periplasm) | Ethanol [extracellular space] <=> Ethanol [periplasm] | several | - | k141_116_16 or k141_2_70 or k141_49_62 or k141_95_37 | -
Fructose 6-phosphate transport via diffusion (extracellular to periplasm) | D-Fructose 6-phosphate [extracellular space] <=> D-Fructose 6-phosphate [periplasm] | several | - | k141_116_16 or k141_2_70 or k141_49_62 or k141_95_37 | -
Formaldehyde transport via diffusion (extracellular to periplasm) | Formaldehyde [extracellular space] <=> Formaldehyde [periplasm] | several | - | k141_116_16 or k141_2_70 or k141_49_62 or k141_95_37 | -
Iron (II) transport via diffusion (extracellular to periplasm) | Fe2+ [extracellular space] <=> Fe2+ [periplasm] | several | - | k141_116_16 or k141_23_130 or k141_2_70 or k141_49_62 or k141_95_37 | -
Iron (III) transport via diffusion (extracellular to periplasm) | Iron (Fe3+) [extracellular space] <=> Iron (Fe3+) [periplasm] | several | - | k141_116_16 or k141_2_70 or k141_49_62 or k141_95_37 | -
Formamide transport via diffusion extracellular to periplasm | Formamide [extracellular space] <=> Formamide [periplasm] | several | - | k141_116_16 or k141_2_70 or k141_49_62 or k141_95_37 | -
Formate transport via diffusion (extracellular to periplasm) | Formate [extracellular space] <=> Formate [periplasm] | several | - | k141_116_16 or k141_2_70 or k141_49_62 or k141_95_37 | -
D-fructuronate transport via diffusion (extracellular) | D-Fructuronate [extracellular space] <=> D-Fructuronate [periplasm] | several | - | k141_116_16 or k141_2_70 or k141_49_62 or k141_95_37 | -
D-fructose transport via diffusion (extracellular to periplasm) | D-Fructose [extracellular space] <=> D-Fructose [periplasm] | several | - | k141_116_16 or k141_2_70 or k141_49_62 or k141_95_37 | -
L-fucose transport via diffusion (extracellular to periplasm) | L-Fucose [extracellular space] <=> L-Fucose [periplasm] | several | - | k141_116_16 or k141_2_70 or k141_49_62 or k141_95_37 | -
Fumarate transport via diffusion (extracellular to periplasm) | Fumarate [extracellular space] <=> Fumarate [periplasm] | several | - | k141_116_16 or k141_2_70 or k141_49_62 or k141_95_37 | -
Fusidic acid transport via diffusion (extracellular to periplasm) | Fusidic acid [extracellular space] <=> Fusidic acid [periplasm] | several | - | k141_116_16 or k141_2_70 or k141_49_62 or k141_95_37 | -
D-glucose 1-phosphate transport via diffusion | D-Glucose 1-phosphate [extracellular space] <=> D-Glucose 1-phosphate [periplasm] | several | - | k141_116_16 or k141_2_70 or k141_49_62 or k141_95_37 | -
Glycero-3-phosphocholine transport via diffusion (extracellular to periplasm) | Sn-Glycero-3-phosphocholine [extracellular space] <=> Sn-Glycero-3-phosphocholine [periplasm] | several | - | k141_116_16 or k141_2_70 or k141_49_62 or k141_95_37 | -
Glycero-3-phosphoethanolamine transport via diffusion (extracellular to periplasm) | Sn-Glycero-3-phosphoethanolamine [extracellular space] <=> Sn-Glycero-3-phosphoethanolamine [periplasm] | several | - | k141_116_16 or k141_2_70 or k141_49_62 or k141_95_37 | -
Glycerophoglycerol transport via diffusion (extracellular to periplasm) | Glycerophosphoglycerol [extracellular space] <=> Glycerophosphoglycerol [periplasm] | several | - | k141_116_16 or k141_2_70 or k141_49_62 or k141_95_37 | -
Glycero-3-phospho-1-inositol transport via diffusion (extracellular to periplasm) | Sn-Glycero-3-phospho-1-inositol [extracellular space] <=> Sn-Glycero-3-phospho-1-inositol [periplasm] | several | - | k141_116_16 or k141_2_70 or k141_49_62 or k141_95_37 | -
Glycerophosphserine transport via diffusion (extracellular to periplasm) | Glycerophosphoserine [extracellular space] <=> Glycerophosphoserine [periplasm] | several | - | k141_116_16 or k141_2_70 or k141_49_62 or k141_95_37 | -
Glucose 6-phosphate transport via diffusion (extracellular to periplasm) | D-Glucose 6-phosphate [extracellular space] <=> D-Glucose 6-phosphate [periplasm] | several | - | k141_116_16 or k141_2_70 or k141_49_62 or k141_95_37 | -
D-galactose 1-phosphate transport via diffusion (extracellular to periplasm) | Alpha-D-Galactose 1-phosphate [extracellular space] <=> Alpha-D-Galactose 1-phosphate [periplasm] | several | - | k141_116_16 or k141_2_70 or k141_49_62 or k141_95_37 | -
D Galactosamine transport transport via diffusion extracellular to periplasm | D Galactosamine C6H13NO5 [extracellular space] <=> D Galactosamine C6H13NO5 [periplasm] | several | - | k141_116_16 or k141_2_70 or k141_49_62 or k141_95_37 | -
Beta D-galactose transport via diffusion (extracellular to periplasm) | Beta D-Galactose [extracellular space] <=> Beta D-Galactose [periplasm] | several | - | k141_116_16 or k141_2_70 or k141_49_62 or k141_95_37 | -
L-galactonate transport via diffusion (extracellular to periplasm) | L-Galactonate [extracellular space] <=> L-Galactonate [periplasm] | several | - | k141_116_16 or k141_2_70 or k141_49_62 or k141_95_37 | -
D-galactonate transport via diffusion (extracellular to periplasm) | D-Galactonate [extracellular space] <=> D-Galactonate [periplasm] | several | - | k141_116_16 or k141_2_70 or k141_49_62 or k141_95_37 | -
D-galactarte transport via diffusion (extracellular to periplasm) | D-Galactarate [extracellular space] <=> D-Galactarate [periplasm] | several | - | k141_116_16 or k141_2_70 or k141_49_62 or k141_95_37 | -
Galactitol transport via diffusion (extracellular to periplasm) | Galactitol [extracellular space] <=> Galactitol [periplasm] | several | - | k141_116_16 or k141_2_70 or k141_49_62 or k141_95_37 | -
D-galacturonate transport via diffusion (extracellular to periplasm) | D-Galacturonate [extracellular space] <=> D-Galacturonate [periplasm] | several | - | k141_116_16 or k141_2_70 or k141_49_62 or k141_95_37 | -
D-galactose transport via diffusion (extracellular to periplasm) | D-Galactose [extracellular space] <=> D-Galactose [periplasm] | several | - | k141_116_16 or k141_2_70 or k141_49_62 or k141_95_37 | -
D-glucosamine 6-phosphate transport via diffusion (extracellular to periplasm) | D-Glucosamine 6-phosphate [extracellular space] <=> D-Glucosamine 6-phosphate [periplasm] | several | - | k141_116_16 or k141_2_70 or k141_49_62 or k141_95_37 | -
D-glucosamine transport via diffusion (extracellular to periplasm) | D-Glucosamine [extracellular space] <=> D-Glucosamine [periplasm] | several | - | k141_116_16 or k141_2_70 or k141_49_62 or k141_95_37 | -
Gamma-butyrobetaine transport via diffusion (extracellular to periplasm) | Gamma-butyrobetaine [extracellular space] <=> Gamma-butyrobetaine [periplasm] | several | - | k141_116_16 or k141_2_70 or k141_49_62 or k141_95_37 | -
GDP transport via diffusion (extracellular to periplasm) | GDP [extracellular space] <=> GDP [periplasm] | several | - | k141_116_16 or k141_2_70 or k141_49_62 or k141_95_37 | -
D-gluconate transport via diffusion (extracellular to periplasm) | D-Gluconate [extracellular space] <=> D-Gluconate [periplasm] | several | - | k141_116_16 or k141_2_70 or k141_49_62 or k141_95_37 | -
D-glucarate transport via diffusion (extracellular to periplasm) | D-Glucarate [extracellular space] <=> D-Glucarate [periplasm] | several | - | k141_116_16 or k141_2_70 or k141_49_62 or k141_95_37 | -
D-glucuronate 1-phosphate transport via diffusion (extracellular to periplasm) | D-Glucuronate 1-phosphate [extracellular space] <=> D-Glucuronate 1-phosphate [periplasm] | several | - | k141_116_16 or k141_2_70 or k141_49_62 or k141_95_37 | -
D-glucuronat transport via diffusion (extracellular to periplasm) | D-Glucuronate [extracellular space] <=> D-Glucuronate [periplasm] | several | - | k141_116_16 or k141_2_70 or k141_49_62 or k141_95_37 | -
Glucose transport via diffusion (extracellular to periplasm) | D-Glucose [extracellular space] <=> D-Glucose [periplasm] | several | - | k141_116_16 or k141_2_70 or k141_49_62 or k141_95_37 | -
L-glutamine transport via diffusion (extracellular to periplasm) | L-Glutamine [extracellular space] <=> L-Glutamine [periplasm] | several | - | k141_116_16 or k141_2_70 or k141_49_62 or k141_95_37 | -
L-glutamate transport via diffusion (extracellular to periplasm) | L-Glutamate [extracellular space] <=> L-Glutamate [periplasm] | several | - | k141_116_16 or k141_2_70 or k141_49_62 or k141_95_37 | -